Purine catabolism in Bacillus atrophaeus DJHJ8
Subsystem of AGORA2 Bacillus atrophaeus DJHJ8, a genome-scale metabolic model of Bacillus atrophaeus DJHJ8, version 2.01. It holds 11 reactions and 12 genes.

1. 5aizc decarboxylase (5AIZCDC), EC 4.1.1.21
   5-amino-1-(5-phospho-D-ribosyl)imidazole-4-carboxylate + H+ => 5-amino-1-(5-phospho-D-ribosyl)imidazole + CO2  (cytosol)
   Genes: (Bacillus_atrophaeus_DJHJ8__.RAST.CDS.4100 and Bacillus_atrophaeus_DJHJ8__.RAST.CDS.4099) or Bacillus_atrophaeus_DJHJ8__.RAST.CDS.4099 or Bacillus_atrophaeus_DJHJ8__.RAST.CDS.4100

2. allantoinase (ALLTN), EC 3.5.2.5
   Allantoin + H2O => allantoate + H+  (cytosol)
   Genes: Bacillus_atrophaeus_DJHJ8__.RAST.CDS.1738

3. 5-Nucleotidase (IMP) (NTD11), EC 3.1.3.5, 3.1.3.99
   H2O + IMP => Inosine + phosphate  (cytosol)
   Genes: Bacillus_atrophaeus_DJHJ8__.RAST.CDS.3956 or Bacillus_atrophaeus_DJHJ8__.RAST.CDS.354

4. Purine-Nucleoside Phosphorylase (Inosine) (PUNP5), EC 2.4.2.1, 2.4.2.15
   Inosine + phosphate <=> Hypoxanthine + alpha-D-Ribose 1-phosphate  (cytosol)
   Genes: Bacillus_atrophaeus_DJHJ8__.RAST.CDS.3405 or Bacillus_atrophaeus_DJHJ8__.RAST.CDS.3009 or Bacillus_atrophaeus_DJHJ8__.RAST.CDS.2780

5. Purine-Nucleoside Phosphorylase (Deoxyinosine) (PUNP6), EC 2.4.2.1, 2.4.2.4
   Deoxyinosine + phosphate <=> 2-Deoxy-D-ribose 1-phosphate + Hypoxanthine  (cytosol)
   Genes: Bacillus_atrophaeus_DJHJ8__.RAST.CDS.2780 or Bacillus_atrophaeus_DJHJ8__.RAST.CDS.3009 or Bacillus_atrophaeus_DJHJ8__.RAST.CDS.3405

6. Purine-Nucleoside Phosphorylase (Deoxyadenosine) (PUNP2), EC 2.4.2.1
   2-deoxyadenosine + phosphate <=> 2-Deoxy-D-ribose 1-phosphate + Adenine  (cytosol)
   Genes: Bacillus_atrophaeus_DJHJ8__.RAST.CDS.2780 or Bacillus_atrophaeus_DJHJ8__.RAST.CDS.3009 or Bacillus_atrophaeus_DJHJ8__.RAST.CDS.3405

7. Purine-Nucleoside Phosphorylase (Deoxyguanosine) (PUNP4), EC 2.4.2.1, 2.4.2.4
   Deoxyguanosine + phosphate <=> 2-Deoxy-D-ribose 1-phosphate + Guanine  (cytosol)
   Genes: Bacillus_atrophaeus_DJHJ8__.RAST.CDS.2780 or Bacillus_atrophaeus_DJHJ8__.RAST.CDS.3405 or Bacillus_atrophaeus_DJHJ8__.RAST.CDS.3009

8. Guanine Deaminase (GUAD), EC 3.5.4.3
   Guanine + H2O + H+ => Ammonium + Xanthine  (cytosol)
   Genes: Bacillus_atrophaeus_DJHJ8__.RAST.CDS.851

9. xanthine phosphoribosyltransferase (XPPT), EC 2.4.2.22, 2.4.2.8
   5-Phospho-alpha-D-ribose 1-diphosphate + Xanthine => Diphosphate + Xanthosine 5-phosphate  (cytosol)
   Genes: Bacillus_atrophaeus_DJHJ8__.RAST.CDS.4173 or Bacillus_atrophaeus_DJHJ8__.RAST.CDS.2858

10. Xanthine:NAD+ Oxidoreductase (r0502), EC 1.17.1.4
   H2O + NAD+ + Xanthine => H+ + NADH + Urate  (cytosol)
   Genes: unknown gene and Bacillus_atrophaeus_DJHJ8__.RAST.CDS.1760 and unknown gene

11. Purine-Nucleoside Phosphorylase (Guanosine) (PUNP3), EC 2.4.2.1, 2.4.2.15
   Guanosine + phosphate <=> Guanine + alpha-D-Ribose 1-phosphate  (cytosol)
   Genes: Bacillus_atrophaeus_DJHJ8__.RAST.CDS.2780 or Bacillus_atrophaeus_DJHJ8__.RAST.CDS.3405 or Bacillus_atrophaeus_DJHJ8__.RAST.CDS.3009